output_orthofinder_from_IAI1 (PaulineGHG/aucomana): dTMP de novo biosynthesis (mitochondrial)
Organism: an organism or community that the file does not name
3 reactions and 4 genes.

1. dihydrofolate reductase (DIHYDROFOLATEREDUCT-RXN)
   a 7,8-dihydrofolate + NADPH + H+ => a tetrahydrofolate + NADP+  (cytosol)
   Genes: (EcHS_A0054) or (EcHS_A1681)

2. serine hydroxymethyltransferase (GLYOHMETRANS-RXN)
   L-serine + a tetrahydrofolate <=> a 5,10-methylenetetrahydrofolate + glycine + H2O  (cytosol)
   Genes: EcHS_A2704

3. thymidylate synthetase (THYMIDYLATESYN-RXN)
   a 5,10-methylenetetrahydrofolate + dUMP => dTMP + a 7,8-dihydrofolate  (cytosol)
   Genes: EcHS_A2973